Fatty acid metabolism - Levilactobacillus namurensis
KEGG pathway lna01212
Organism: Levilactobacillus namurensis (Prokaryotes > Bacteria > Bacilli > Levilactobacillus)
The steps and any description are KEGG's general ones. This genome's genes are matched to them by orthology.
Class: Pathway map

Reactions:
  Hexanoyl-CoA => trans-Hex-2-enoyl-CoA. Hexanoyl-CoA + FAD <=> trans-Hex-2-enoyl-CoA + FADH2 (R04751, EC 1.3.8.1). Catalysed by butyryl-CoA dehydrogenase: RIN67_03365.
  3-Oxohexanoyl-CoA <=> Butanoyl-CoA + Acetyl-CoA. Acetyl-CoA + Butanoyl-CoA <=> CoA + 3-Oxohexanoyl-CoA (R01177, EC 2.3.1.9). Catalysed by acetyl-CoA C-acetyltransferase: RIN67_00825.
  Butanoyl-CoA <=> Crotonoyl-CoA. Butanoyl-CoA + FAD <=> FADH2 + Crotonoyl-CoA (R01175, EC 1.3.8.1). Catalysed by butyryl-CoA dehydrogenase: RIN67_03365.
  Acetoacetyl-CoA <=> Acetyl-CoA. 2 Acetyl-CoA <=> CoA + Acetoacetyl-CoA (R00238, EC 2.3.1.9). Catalysed by acetyl-CoA C-acetyltransferase: RIN67_00825.
